Glycine and Serine Metabolism in an organism or community that the file does not name
Subsystem of SRR9220801.asm1 (Gibbons-Lab/2021_microbiome_course_data), a genome-scale metabolic model of an organism or community that the file does not name. It holds 17 reactions and 30 genes.
The model file names no subsystems; reactions are grouped by the subsystem or pathway that their identifiers have in BiGG, VMH, KEGG or MetaCyc, so a group may be only a fragment of its pathway.

reaction | equation | compartment | EC | gene rule | PMID
4HTHRA: 4-hydroxy-L-threonine aldolase | 4-Hydroxy-L-threonine <-> Glycolaldehyde + Glycine | cytosol | - | k141_125_6 | -
GHMT2r: Glycine hydroxymethyltransferase, reversible | L-Serine + 5,6,7,8-Tetrahydrofolate <-> Glycine + H2O + 5,10-Methylenetetrahydrofolate | cytosol | 2.1.2.1 | k141_245_84 or k141_249_32 | -
GLYAT: Glycine C-acetyltransferase | Acetyl-CoA + Glycine <-> L-2-Amino-3-oxobutanoate + CoA | cytosol | 2.3.1.29, 2.3.1.37 | k141_319_16 | -
AHGDx: (S)-alpha-hydroxyglutarate dehydrogenase | (S)-2-Hydroxyglutarate + NAD+ <-> 2-Oxoglutarate + H+ + NADH | cytosol | 1.1.1.272, 1.1.1.399 | k141_90_14 | -
DSERDHr: D-serine dehydrogenase | NADP+ + D-Serine <-> 2-Aminomalonate semialdehyde + H+ + NADPH | cytosol | - | k141_114_36 | -
LSERDHr: L-serine dehydrogenase | NADP+ + L-Serine <-> 2-Aminomalonate semialdehyde + H+ + NADPH | cytosol | 1.1.1.276 | k141_114_36 | -
GLYCK2: Glycerate kinase | ATP + (R)-Glycerate -> D-Glycerate 2-phosphate + ADP + H+ | cytosol | 2.7.1.165, 2.7.1.31 | k141_287_1 or k141_67_122 or k141_89_17 | -
HSDxi: Homoserine dehydrogenase  NADH   irreversible | L-Aspartate 4-semialdehyde + H+ + NADH -> L-Homoserine + NAD+ | cytosol | 1.1.1.3 | k141_75_44 | -
PGCD: Phosphoglycerate dehydrogenase | 3-Phospho-D-glycerate + NAD+ -> 3-Phosphohydroxypyruvate + H+ + NADH | cytosol | 1.1.1.95 | k141_240_20 or k141_316_62 or k141_90_14 or (k141_76_137 and k141_90_14) | -
PSERT: Phosphoserine transaminase | 3-Phosphohydroxypyruvate + L-Glutamate -> 2-Oxoglutarate + O-Phospho-L-serine | cytosol | 2.6.1.52 | k141_45_2 | -
PSP_L: Phosphoserine phosphatase (L-serine) | H2O + O-Phospho-L-serine -> Phosphate + L-Serine | cytosol | 3.1.3.3 | k141_134_24 or k141_222_56 | -
SERD_L: L-serine deaminase | L-Serine -> Ammonium + Pyruvate | cytosol | 4.3.1.15, 4.3.1.17, 4.3.1.19 | k141_220_2 or k141_316_79 or k141_76_25 or k141_89_21 or k141_89_26 or k141_98_8 or (k141_316_79 and k141_76_25) | -
PSP_Lpp: Phospho-L-serine phosphatase (periplasmic) | H2O + O-Phospho-L-serine -> Phosphate + L-Serine | periplasm | 3.1.3.3 | k141_273_35 or k141_78_17 | -
SARCOX: Sarcosine oxidase | H2O + O2 + Sarcosine -> Formaldehyde + Glycine + Hydrogen peroxide | cytosol | 1.5.3.1 | k141_216_21 or k141_245_87 | -
SERD_D: D-serine deaminase | D-Serine -> Ammonium + Pyruvate | cytosol | 4.3.1.18 | k141_169_8 or k141_76_25 | -
SHGO: S-2-hydroxyglutarate oxidase | (S)-2-Hydroxyglutarate + O2 -> 2-Oxoglutarate + Hydrogen peroxide | cytosol | - | k141_67_3 | -
THRD: L-threonine dehydrogenase | NAD+ + L-Threonine -> L-2-Amino-3-oxobutanoate + H+ + NADH | cytosol | 1.1.1.103 | k141_264_11 or k141_319_15 | -

Genes: k141_125_6, k141_90_14, k141_114_36, k141_245_84, k141_249_32, k141_319_16, k141_287_1, k141_67_122, k141_89_17, k141_75_44, k141_240_20, k141_316_62, k141_76_137, k141_45_2, k141_134_24, k141_222_56, k141_273_35, k141_78_17, k141_216_21, k141_245_87, k141_169_8, k141_76_25, k141_220_2, k141_316_79, k141_89_21, k141_89_26, k141_98_8, k141_67_3, k141_264_11, k141_319_15